One subsystem of Path2Models BMID000000142219, a genome-scale metabolic model of Bifidobacterium thermophilum RBL67: 6 reactions and 4 genes.
The model assigns no subsystems; reactions are grouped by the KEGG pathway of their KEGG reaction, so a group may be only a fragment of its pathway. Arrows are two-way because the pipeline did not curate directions.

reaction | equation | compartment | EC | gene rule | PMID
Succinate-semialdehyde:NADP+ oxidoreductase | 2 H(+) + succinate(2-) + NADPH ⇌ 4-oxobutanoate + H2O + NADP(+) | intracellular | 1.2.1.16, 1.2.1.79 | D805_1184 | -
Succinate-semialdehyde:NAD+ oxidoreductase | 2 H(+) + NADH(2-) + succinate(2-) ⇌ 4-oxobutanoate + H2O + NAD(+) | intracellular | 1.2.1.16, 1.2.1.24 | D805_1184 | -
3,4-dihydroxyphenylethyleneglycol:NAD+ oxidoreductase | 3,4-dihydroxyphenylethyleneglycol + NAD(+) ⇌ H(+) + NADH(2-) + 3,4-dihydroxymandelaldehyde | intracellular | 1.1.1.1 | D805_1455 | -
L-tyrosine:2-oxoglutarate aminotransferase | 2-oxoglutarate + L-tyrosine zwitterion ⇌ 3-(4-hydroxyphenyl)pyruvate + L-glutamate | intracellular | 2.6.1.1, 2.6.1.5, 2.6.1.57, 2.6.1.9 | D805_0586 or D805_1470 | -
L-Tyrosine:oxygen oxidoreductase (deaminating) | H(+) + H2O + dioxygen + L-tyrosine zwitterion ⇌ H(+) + NH4(+) + 3-(4-hydroxyphenyl)pyruvate + hydrogen peroxide | intracellular | 1.4.3.2 | D805_0586 or D805_1470 | -
L-tyrosine:pyruvate aminotransferase | pyruvate + L-tyrosine zwitterion ⇌ 3-(4-hydroxyphenyl)pyruvate + L-alanine zwitterion | intracellular | 2.6.1.58 | D805_0586 or D805_1470 | -

Genes: D805_1184, D805_1455, D805_0586, D805_1470

Subsystem: Tyrosine metabolism